One subsystem of modelPP_Insulin (edkerk/pcSecYeastSpecies), a genome-scale metabolic model of Komagataella phaffii GS115: 6211 reactions and 186 genes (part 24 of 32).
The model file names no subsystems; reactions are grouped by the subsystem or pathway that their identifiers have in BiGG, VMH, KEGG or MetaCyc, so a group may be only a fragment of its pathway.

reaction | equation | compartment | EC | gene rule | PMID
PAS_chr4_0264_export sp to cytosol | PAS_chr4_0264_sp [endoplasmic reticulum] => PAS_chr4_0264_sp [cytoplasm] | several | - | - | -
PAS_chr4_0264_ERADM_sec_Sbh1p_Sss1p_Ssh1p_Cdc48p_Ubx2p_Ufd1p_Npl4p_complex | 8 Ubiquitin_for_Transfer [cytoplasm] + PAS_chr4_0264_misf_G5 [endoplasmic reticulum] => 8 Ubiquitin [cytoplasm] + PAS_chr4_0264_misf_G6 [cytoplasm] | several | - | - | -
PAS_chr4_0264_COPII_common_ERGLA_Sec12p_Sar1p_Sec23p_Sec24p_Erv29p COPII formation | PAS_chr4_0264_COP_coated [endoplasmic reticulum] => PAS_chr4_0264_COP_coated [cytoplasm] | several | - | - | -
PAS_chr4_0264_COPII_common_ERGLA_Ypt1p_Uso1p_bug1p_Bet3p_Bet5p_Trs20p_Trs23p_Trs31p_Trs33p COPII fusion | H2O [cytoplasm] + GTP [cytoplasm] + PAS_chr4_0264_COP_coated [cytoplasm] => H+ [cytoplasm] + Phosphate [cytoplasm] + GDP [cytoplasm] + PAS_chr4_0264 [Golgi] | several | - | - | -
PAS chr4 0264 mature GLER COPI formation Arf1p Gea2p Rer1p Erd2p Cop1p Sec26p Sec27p Sec21p Ret2p Sec28p Ret3p | 2 H2O [cytoplasm] + 2 GTP [cytoplasm] + PAS_chr4_0264_mature [Golgi] => 2 H+ [cytoplasm] + 2 Phosphate [cytoplasm] + 2 GDP [cytoplasm] + PAS_chr4_0264_mature_COPI_G1 [cytoplasm] | several | - | - | -
PAS chr4 0264 mature GLER COPI uncoating and fission Rer1p Ret2p Cop1p Sec27p Sec21p Bet1p | PAS_chr4_0264_mature_COPI_G1 [cytoplasm] => PAS_chr4_0264_mature [endoplasmic reticulum] | several | - | - | -
PAS_chr4_0264_mature_GLER3_final demand | PAS_chr4_0264_mature [endoplasmic reticulum] => PAS_chr4_0264_folding [endoplasmic reticulum membrane] | several | - | - | -
DOLPPP_no_1_fwd_complex_formation | PAS_chr4_0264_folding [endoplasmic reticulum membrane] => DOLPPP_no_1_fwd_complex [cytoplasm] | several | - | - | -
Importing PAS_chr4_0269 into n | PAS_chr4_0269_peptide [cytoplasm] => PAS_chr4_0269_peptide [nucleus] | several | - | - | -
export PAS_chr4_0269 subunit from n | PAS_chr4_0269_subunit [nucleus] => PAS_chr4_0269_subunit [cytoplasm] | several | - | - | -
Importing PAS_chr4_0272 into m | PAS_chr4_0272_peptide [cytoplasm] => PAS_chr4_0272_peptide [mitochondrion] | several | - | - | -
export PAS_chr4_0272 subunit from m | PAS_chr4_0272_subunit [mitochondrion] => PAS_chr4_0272_subunit [cytoplasm] | several | - | - | -
PAS_chr4_0283_Post_translation_PSTA_sec_BIP_NEFS_complex | 5 H2O [cytoplasm] + 5 ATP [cytoplasm] + PAS_chr4_0283_translocate_3 [cytoplasm] => 5 H+ [cytoplasm] + 5 Phosphate [cytoplasm] + 5 ADP [cytoplasm] + PAS_chr4_0283 [endoplasmic reticulum] | several | - | - | -
PAS_chr4_0283_Signal peptidase | H2O [cytoplasm] + PAS_chr4_0283_translocate_3 [cytoplasm] => PAS_chr4_0283 [endoplasmic reticulum] + PAS_chr4_0283_sp [endoplasmic reticulum] | several | - | - | -
PAS_chr4_0283_export sp to cytosol | PAS_chr4_0283_sp [endoplasmic reticulum] => PAS_chr4_0283_sp [cytoplasm] | several | - | - | -
PAS_chr4_0283_M9_Survaliancecplx formation of misfoled protein_Yos9p_Hrd1p_Hrd3p | 8 Ubiquitin_for_Transfer [cytoplasm] + PAS_chr4_0283_M9_misf_G5 [endoplasmic reticulum] => 8 Ubiquitin [cytoplasm] + PAS_chr4_0283_M9_misf_G6 [cytoplasm] | several | - | - | -
PAS chr4 0283 M9 ERAD sec Dsk2p Rad23p Png1p Uba1p complex | PAS_chr4_0283_M9_misf_G6 [cytoplasm] => 2 N-Acetyl-D-glucosamine 1-phosphate [cytoplasm] + 7 D-Mannose [endoplasmic reticulum] + PAS_chr4_0283_misfolding [cytoplasm] | several | - | - | -
PAS_chr4_0283_M8_COPII_common_ERGLA_Sec12p_Sar1p_Sec23p_Sec24p_Erv29p COPII formation | PAS_chr4_0283_M8_COP_coated [endoplasmic reticulum] => PAS_chr4_0283_M8_COP_coated [cytoplasm] | several | - | - | -
PAS_chr4_0283_M8_COPII_common_ERGLA_Ypt1p_Uso1p_bug1p_Bet3p_Bet5p_Trs20p_Trs23p_Trs31p_Trs33p COPII fusion | H2O [cytoplasm] + GTP [cytoplasm] + PAS_chr4_0283_M8_COP_coated [cytoplasm] => H+ [cytoplasm] + Phosphate [cytoplasm] + GDP [cytoplasm] + PAS_chr4_0283_M8 [Golgi] | several | - | - | -
PAS chr4 0283 M8 GNG G4 mature transportFromGolgiToOthercompartment | PAS_chr4_0283_M8_GNG_G4_mature [Golgi] => PAS_chr4_0283_folding [mitochondrion] | several | - | - | -
PAS_chr4_0284_Post_translation_PSTA_sec_BIP_NEFS_complex | 3 H2O [cytoplasm] + 3 ATP [cytoplasm] + PAS_chr4_0284_translocate_3 [cytoplasm] => 3 H+ [cytoplasm] + 3 Phosphate [cytoplasm] + 3 ADP [cytoplasm] + PAS_chr4_0284 [endoplasmic reticulum] | several | - | - | -
PAS_chr4_0284_Signal peptidase | H2O [cytoplasm] + PAS_chr4_0284_translocate_3 [cytoplasm] => PAS_chr4_0284 [endoplasmic reticulum] + PAS_chr4_0284_sp [endoplasmic reticulum] | several | - | - | -
PAS_chr4_0284_export sp to cytosol | PAS_chr4_0284_sp [endoplasmic reticulum] => PAS_chr4_0284_sp [cytoplasm] | several | - | - | -
PAS_chr4_0284_DSB_Survaliancecplx formation of misfoled protein_Yos9p_Hrd1p_Hrd3p | 8 Ubiquitin_for_Transfer [cytoplasm] + PAS_chr4_0284_DSB_misf_G5 [endoplasmic reticulum] => 8 Ubiquitin [cytoplasm] + PAS_chr4_0284_DSB_misf_G6 [cytoplasm] | several | - | - | -
PAS_chr4_0284_DSB_COPII_common_ERGLA_Sec12p_Sar1p_Sec23p_Sec24p_Erv29p COPII formation | PAS_chr4_0284_DSB_COP_coated [endoplasmic reticulum] => PAS_chr4_0284_DSB_COP_coated [cytoplasm] | several | - | - | -
PAS_chr4_0284_DSB_COPII_common_ERGLA_Ypt1p_Uso1p_Bet3p_Bet5p_Trs20p_Trs23p_Trs31p_Trs33p COPII fusion | H2O [cytoplasm] + GTP [cytoplasm] + PAS_chr4_0284_DSB_COP_coated [cytoplasm] => H+ [cytoplasm] + Phosphate [cytoplasm] + GDP [cytoplasm] + PAS_chr4_0284_DSB [Golgi] | several | - | - | -
PAS chr4 0284 DSB mature transportFromGolgiToOthercompartment | PAS_chr4_0284_DSB_mature [Golgi] => PAS_chr4_0284_folding [cytoplasm] | several | - | - | -
PAS_chr4_0287_Post_translation_PSTA_sec_BIP_NEFS_complex | 15 H2O [cytoplasm] + 15 ATP [cytoplasm] + PAS_chr4_0287_translocate_3 [cytoplasm] => 15 H+ [cytoplasm] + 15 Phosphate [cytoplasm] + 15 ADP [cytoplasm] + PAS_chr4_0287 [endoplasmic reticulum] | several | - | - | -
PAS_chr4_0287_Signal peptidase | H2O [cytoplasm] + PAS_chr4_0287_translocate_3 [cytoplasm] => PAS_chr4_0287 [endoplasmic reticulum] + PAS_chr4_0287_sp [endoplasmic reticulum] | several | - | - | -
PAS_chr4_0287_export sp to cytosol | PAS_chr4_0287_sp [endoplasmic reticulum] => PAS_chr4_0287_sp [cytoplasm] | several | - | - | -
PAS_chr4_0287_M9_Survaliancecplx formation of misfoled protein_Yos9p_Hrd1p_Hrd3p | 8 Ubiquitin_for_Transfer [cytoplasm] + PAS_chr4_0287_M9_misf_G5 [endoplasmic reticulum] => 8 Ubiquitin [cytoplasm] + PAS_chr4_0287_M9_misf_G6 [cytoplasm] | several | - | - | -
PAS chr4 0287 M9 ERAD sec Dsk2p Rad23p Png1p Uba1p complex | PAS_chr4_0287_M9_misf_G6 [cytoplasm] => 2 N-Acetyl-D-glucosamine 1-phosphate [cytoplasm] + 7 D-Mannose [endoplasmic reticulum] + PAS_chr4_0287_misfolding [cytoplasm] | several | - | - | -
PAS_chr4_0287_M8_COPII_common_ERGLA_Sec12p_Sar1p_Sec23p_Sec24p_Erv29p COPII formation | PAS_chr4_0287_M8_COP_coated [endoplasmic reticulum] => PAS_chr4_0287_M8_COP_coated [cytoplasm] | several | - | - | -
PAS_chr4_0287_M8_COPII_common_ERGLA_Ypt1p_Uso1p_bug1p_Bet3p_Bet5p_Trs20p_Trs23p_Trs31p_Trs33p COPII fusion | H2O [cytoplasm] + GTP [cytoplasm] + PAS_chr4_0287_M8_COP_coated [cytoplasm] => H+ [cytoplasm] + Phosphate [cytoplasm] + GDP [cytoplasm] + PAS_chr4_0287_M8 [Golgi] | several | - | - | -
PAS chr4 0287 M8 GNG G4 mature LDSV Arf1p Sec3p Sec5p Sec6p Sec8p Sec10p Sec15p Exo70p Exo84p Sec4p Chc1p Clc1p | H2O [cytoplasm] + GTP [cytoplasm] + PAS_chr4_0287_M8_GNG_G4_mature [Golgi] => H+ [cytoplasm] + Phosphate [cytoplasm] + GDP [cytoplasm] + PAS_chr4_0287_folding [cell envelope] | several | - | - | -
ALAt2r_no_1_fwd_complex_formation | PAS_chr4_0287_folding [cell envelope] => ALAt2r_no_1_fwd_complex [cytoplasm] | several | - | - | -
ALAt2r_no_1_rvs_complex_formation | PAS_chr4_0287_folding [cell envelope] => ALAt2r_no_1_rvs_complex [cytoplasm] | several | - | - | -
ASNt2r_no_1_fwd_complex_formation | PAS_chr4_0287_folding [cell envelope] => ASNt2r_no_1_fwd_complex [cytoplasm] | several | - | - | -
ASNt2r_no_1_rvs_complex_formation | PAS_chr4_0287_folding [cell envelope] => ASNt2r_no_1_rvs_complex [cytoplasm] | several | - | - | -
ASPt2r_no_1_fwd_complex_formation | PAS_chr4_0287_folding [cell envelope] => ASPt2r_no_1_fwd_complex [cytoplasm] | several | - | - | -
ASPt2r_no_1_rvs_complex_formation | PAS_chr4_0287_folding [cell envelope] => ASPt2r_no_1_rvs_complex [cytoplasm] | several | - | - | -
GLNt2r_no_1_fwd_complex_formation | PAS_chr4_0287_folding [cell envelope] => GLNt2r_no_1_fwd_complex [cytoplasm] | several | - | - | -
GLNt2r_no_1_rvs_complex_formation | PAS_chr4_0287_folding [cell envelope] => GLNt2r_no_1_rvs_complex [cytoplasm] | several | - | - | -
GLUt2r_no_1_fwd_complex_formation | PAS_chr4_0287_folding [cell envelope] => GLUt2r_no_1_fwd_complex [cytoplasm] | several | - | - | -
GLUt2r_no_1_rvs_complex_formation | PAS_chr4_0287_folding [cell envelope] => GLUt2r_no_1_rvs_complex [cytoplasm] | several | - | - | -
GLYt2r_no_1_fwd_complex_formation | PAS_chr4_0287_folding [cell envelope] => GLYt2r_no_1_fwd_complex [cytoplasm] | several | - | - | -
GLYt2r_no_1_rvs_complex_formation | PAS_chr4_0287_folding [cell envelope] => GLYt2r_no_1_rvs_complex [cytoplasm] | several | - | - | -
SERt2r_no_1_fwd_complex_formation | PAS_chr4_0287_folding [cell envelope] => SERt2r_no_1_fwd_complex [cytoplasm] | several | - | - | -
SERt2r_no_1_rvs_complex_formation | PAS_chr4_0287_folding [cell envelope] => SERt2r_no_1_rvs_complex [cytoplasm] | several | - | - | -
Importing PAS_chr4_0302 into n | PAS_chr4_0302_peptide [cytoplasm] => PAS_chr4_0302_peptide [nucleus] | several | - | - | -
export PAS_chr4_0302 subunit from n | PAS_chr4_0302_subunit [nucleus] => PAS_chr4_0302_subunit [cytoplasm] | several | - | - | -
Importing PAS_chr4_0311 into m | PAS_chr4_0311_peptide [cytoplasm] => PAS_chr4_0311_peptide [mitochondrion] | several | - | - | -
export PAS_chr4_0311 subunit from m | PAS_chr4_0311_subunit [mitochondrion] => PAS_chr4_0311_subunit [cytoplasm] | several | - | - | -
Importing PAS_chr4_0323 into n | PAS_chr4_0323_peptide [cytoplasm] => PAS_chr4_0323_peptide [nucleus] | several | - | - | -
export PAS_chr4_0323 subunit from n | PAS_chr4_0323_subunit [nucleus] => PAS_chr4_0323_subunit [cytoplasm] | several | - | - | -
Importing PAS_chr4_0337 into vm | PAS_chr4_0337_peptide [cytoplasm] => PAS_chr4_0337_peptide [vacuolar membrane] | several | - | - | -
export PAS_chr4_0337 subunit from vm | PAS_chr4_0337_subunit [vacuolar membrane] => PAS_chr4_0337_subunit [cytoplasm] | several | - | - | -
PAS_chr4_0342 Signal peptidase | H2O [cytoplasm] + PAS_chr4_0342_translocate_3 [cytoplasm] => PAS_chr4_0342 [endoplasmic reticulum] + PAS_chr4_0342_sp [endoplasmic reticulum] | several | - | - | -
PAS_chr4_0342_export sp to cytosol | PAS_chr4_0342_sp [endoplasmic reticulum] => PAS_chr4_0342_sp [cytoplasm] | several | - | - | -
PAS_chr4_0342_M9_Survaliancecplx formation of misfoled protein_Yos9p_Hrd1p_Hrd3p | 8 Ubiquitin_for_Transfer [cytoplasm] + PAS_chr4_0342_M9_misf_G5 [endoplasmic reticulum] => 8 Ubiquitin [cytoplasm] + PAS_chr4_0342_M9_misf_G6 [cytoplasm] | several | - | - | -
PAS chr4 0342 M9 ERAD sec Dsk2p Rad23p Png1p Uba1p complex | PAS_chr4_0342_M9_misf_G6 [cytoplasm] => 16 N-Acetyl-D-glucosamine 1-phosphate [cytoplasm] + 56 D-Mannose [endoplasmic reticulum] + PAS_chr4_0342_misfolding [cytoplasm] | several | - | - | -
PAS_chr4_0342_M8_COPII_common_ERGLA_Sec12p_Sar1p_Sec23p_Sec24p_Erv29p COPII formation | PAS_chr4_0342_M8_COP_coated [endoplasmic reticulum] => PAS_chr4_0342_M8_COP_coated [cytoplasm] | several | - | - | -
PAS_chr4_0342_M8_COPII_common_ERGLA_Ypt1p_Uso1p_bug1p_Bet3p_Bet5p_Trs20p_Trs23p_Trs31p_Trs33p COPII fusion | H2O [cytoplasm] + GTP [cytoplasm] + PAS_chr4_0342_M8_COP_coated [cytoplasm] => H+ [cytoplasm] + Phosphate [cytoplasm] + GDP [cytoplasm] + PAS_chr4_0342_M8 [Golgi] | several | - | - | -
PAS chr4 0342 M8 GNG G4 mature LDSV Arf1p Sec3p Sec5p Sec6p Sec8p Sec10p Sec15p Exo70p Exo84p Sec4p Chc1p Clc1p | H2O [cytoplasm] + GTP [cytoplasm] + PAS_chr4_0342_M8_GNG_G4_mature [Golgi] => H+ [cytoplasm] + Phosphate [cytoplasm] + GDP [cytoplasm] + PAS_chr4_0342_folding [cell envelope] | several | - | - | -
TREHe_no_1_fwd_complex_formation | PAS_chr4_0342_folding [cell envelope] => TREHe_no_1_fwd_complex [cytoplasm] | several | - | - | -
PAS_chr4_0347_Post_translation_PSTA_sec_BIP_NEFS_complex | 10 H2O [cytoplasm] + 10 ATP [cytoplasm] + PAS_chr4_0347_translocate_3 [cytoplasm] => 10 H+ [cytoplasm] + 10 Phosphate [cytoplasm] + 10 ADP [cytoplasm] + PAS_chr4_0347 [endoplasmic reticulum] | several | - | - | -
PAS_chr4_0347_Signal peptidase | H2O [cytoplasm] + PAS_chr4_0347_translocate_3 [cytoplasm] => PAS_chr4_0347 [endoplasmic reticulum] + PAS_chr4_0347_sp [endoplasmic reticulum] | several | - | - | -
PAS_chr4_0347_export sp to cytosol | PAS_chr4_0347_sp [endoplasmic reticulum] => PAS_chr4_0347_sp [cytoplasm] | several | - | - | -
PAS_chr4_0347_Survaliancecplx formation of misfoled protein_Yos9p_Hrd1p_Hrd3p | 8 Ubiquitin_for_Transfer [cytoplasm] + PAS_chr4_0347_misf_G5 [endoplasmic reticulum] => 8 Ubiquitin [cytoplasm] + PAS_chr4_0347_misf_G6 [cytoplasm] | several | - | - | -
PAS_chr4_0347_COPII_common_ERGLA_Sec12p_Sar1p_Sec23p_Sec24p_Erv29p COPII formation | PAS_chr4_0347_COP_coated [endoplasmic reticulum] => PAS_chr4_0347_COP_coated [cytoplasm] | several | - | - | -
PAS_chr4_0347_COPII_common_ERGLA_Ypt1p_Uso1p_Bet3p_Bet5p_Trs20p_Trs23p_Trs31p_Trs33p COPII fusion | H2O [cytoplasm] + GTP [cytoplasm] + PAS_chr4_0347_COP_coated [cytoplasm] => H+ [cytoplasm] + Phosphate [cytoplasm] + GDP [cytoplasm] + PAS_chr4_0347 [Golgi] | several | - | - | -
PAS chr4 0347 mature transportFromGolgiToOthercompartment | PAS_chr4_0347_mature [Golgi] => PAS_chr4_0347_folding [mitochondrion] | several | - | - | -
ATP2tp_H_no_1_fwd_complex_formation | PAS_chr4_0347_folding [mitochondrion] => ATP2tp_H_no_1_fwd_complex [cytoplasm] | several | - | - | -
ATPtp_H_no_1_fwd_complex_formation | PAS_chr4_0347_folding [mitochondrion] => ATPtp_H_no_1_fwd_complex [cytoplasm] | several | - | - | -
PAS_chr4_0355_Post_translation_PSTA_sec_BIP_NEFS_complex | 5 H2O [cytoplasm] + 5 ATP [cytoplasm] + PAS_chr4_0355_translocate_3 [cytoplasm] => 5 H+ [cytoplasm] + 5 Phosphate [cytoplasm] + 5 ADP [cytoplasm] + PAS_chr4_0355 [endoplasmic reticulum] | several | - | - | -
PAS_chr4_0355_Signal peptidase | H2O [cytoplasm] + PAS_chr4_0355_translocate_3 [cytoplasm] => PAS_chr4_0355 [endoplasmic reticulum] + PAS_chr4_0355_sp [endoplasmic reticulum] | several | - | - | -
PAS_chr4_0355_export sp to cytosol | PAS_chr4_0355_sp [endoplasmic reticulum] => PAS_chr4_0355_sp [cytoplasm] | several | - | - | -
PAS_chr4_0355_DSB_Survaliancecplx formation of misfoled protein_Yos9p_Hrd1p_Hrd3p | 8 Ubiquitin_for_Transfer [cytoplasm] + PAS_chr4_0355_DSB_misf_G5 [endoplasmic reticulum] => 8 Ubiquitin [cytoplasm] + PAS_chr4_0355_DSB_misf_G6 [cytoplasm] | several | - | - | -
PAS_chr4_0355_DSB_COPII_common_ERGLA_Sec12p_Sar1p_Sec23p_Sec24p_Erv29p COPII formation | PAS_chr4_0355_DSB_COP_coated [endoplasmic reticulum] => PAS_chr4_0355_DSB_COP_coated [cytoplasm] | several | - | - | -
PAS_chr4_0355_DSB_COPII_common_ERGLA_Ypt1p_Uso1p_Bet3p_Bet5p_Trs20p_Trs23p_Trs31p_Trs33p COPII fusion | H2O [cytoplasm] + GTP [cytoplasm] + PAS_chr4_0355_DSB_COP_coated [cytoplasm] => H+ [cytoplasm] + Phosphate [cytoplasm] + GDP [cytoplasm] + PAS_chr4_0355_DSB [Golgi] | several | - | - | -
PAS chr4 0355 DSB mature transportFromGolgiToOthercompartment | PAS_chr4_0355_DSB_mature [Golgi] => PAS_chr4_0355_folding [mitochondrion] | several | - | - | -
PAS_chr4_0368_Post_translation_PSTA_sec_BIP_NEFS_complex | 8 H2O [cytoplasm] + 8 ATP [cytoplasm] + PAS_chr4_0368_translocate_3 [cytoplasm] => 8 H+ [cytoplasm] + 8 Phosphate [cytoplasm] + 8 ADP [cytoplasm] + PAS_chr4_0368 [endoplasmic reticulum] | several | - | - | -
PAS_chr4_0368_Signal peptidase | H2O [cytoplasm] + PAS_chr4_0368_translocate_3 [cytoplasm] => PAS_chr4_0368 [endoplasmic reticulum] + PAS_chr4_0368_sp [endoplasmic reticulum] | several | - | - | -
PAS_chr4_0368_export sp to cytosol | PAS_chr4_0368_sp [endoplasmic reticulum] => PAS_chr4_0368_sp [cytoplasm] | several | - | - | -
PAS_chr4_0368_ERADM_sec_Sbh1p_Sss1p_Ssh1p_Cdc48p_Ubx2p_Ufd1p_Npl4p_complex | 8 Ubiquitin_for_Transfer [cytoplasm] + PAS_chr4_0368_misf_G5 [endoplasmic reticulum] => 8 Ubiquitin [cytoplasm] + PAS_chr4_0368_misf_G6 [cytoplasm] | several | - | - | -
PAS_chr4_0368_COPII_common_ERGLA_Sec12p_Sar1p_Sec23p_Sec24p_Erv29p COPII formation | PAS_chr4_0368_COP_coated [endoplasmic reticulum] => PAS_chr4_0368_COP_coated [cytoplasm] | several | - | - | -
PAS_chr4_0368_COPII_common_ERGLA_Ypt1p_Uso1p_bug1p_Bet3p_Bet5p_Trs20p_Trs23p_Trs31p_Trs33p COPII fusion | H2O [cytoplasm] + GTP [cytoplasm] + PAS_chr4_0368_COP_coated [cytoplasm] => H+ [cytoplasm] + Phosphate [cytoplasm] + GDP [cytoplasm] + PAS_chr4_0368 [Golgi] | several | - | - | -
PAS chr4 0368 mature GLER COPI formation Arf1p Gea2p Rer1p Erd2p Cop1p Sec26p Sec27p Sec21p Ret2p Sec28p Ret3p | 2 H2O [cytoplasm] + 2 GTP [cytoplasm] + PAS_chr4_0368_mature [Golgi] => 2 H+ [cytoplasm] + 2 Phosphate [cytoplasm] + 2 GDP [cytoplasm] + PAS_chr4_0368_mature_COPI_G1 [cytoplasm] | several | - | - | -
PAS chr4 0368 mature GLER COPI uncoating and fission Rer1p Ret2p Cop1p Sec27p Sec21p Bet1p | PAS_chr4_0368_mature_COPI_G1 [cytoplasm] => PAS_chr4_0368_mature [endoplasmic reticulum] | several | - | - | -
PAS_chr4_0368_mature_GLER3_final demand | PAS_chr4_0368_mature [endoplasmic reticulum] => PAS_chr4_0368_folding [endoplasmic reticulum membrane] | several | - | - | -
HACD1x_no_1_fwd_complex_formation | PAS_chr4_0368_folding [endoplasmic reticulum membrane] => HACD1x_no_1_fwd_complex [cytoplasm] | several | - | - | -
HACD2x_no_1_fwd_complex_formation | PAS_chr4_0368_folding [endoplasmic reticulum membrane] => HACD2x_no_1_fwd_complex [cytoplasm] | several | - | - | -
HACD3x_no_1_fwd_complex_formation | PAS_chr4_0368_folding [endoplasmic reticulum membrane] => HACD3x_no_1_fwd_complex [cytoplasm] | several | - | - | -
HACDp20_no_1_fwd_complex_formation | PAS_chr4_0368_folding [endoplasmic reticulum membrane] => HACDp20_no_1_fwd_complex [cytoplasm] | several | - | - | -
HACDp22_no_1_fwd_complex_formation | PAS_chr4_0368_folding [endoplasmic reticulum membrane] => HACDp22_no_1_fwd_complex [cytoplasm] | several | - | - | -
HACDp24_no_1_fwd_complex_formation | PAS_chr4_0368_folding [endoplasmic reticulum membrane] => HACDp24_no_1_fwd_complex [cytoplasm] | several | - | - | -
HACD10p_no_1_fwd_complex_formation | PAS_chr4_0368_folding [endoplasmic reticulum membrane] => HACD10p_no_1_fwd_complex [cytoplasm] | several | - | - | -
HACD10p_no_1_rvs_complex_formation | PAS_chr4_0368_folding [endoplasmic reticulum membrane] => HACD10p_no_1_rvs_complex [cytoplasm] | several | - | - | -
HACD4p_no_1_fwd_complex_formation | PAS_chr4_0368_folding [endoplasmic reticulum membrane] => HACD4p_no_1_fwd_complex [cytoplasm] | several | - | - | -
HACD4p_no_1_rvs_complex_formation | PAS_chr4_0368_folding [endoplasmic reticulum membrane] => HACD4p_no_1_rvs_complex [cytoplasm] | several | - | - | -
HACD5p_no_1_fwd_complex_formation | PAS_chr4_0368_folding [endoplasmic reticulum membrane] => HACD5p_no_1_fwd_complex [cytoplasm] | several | - | - | -
HACD5p_no_1_rvs_complex_formation | PAS_chr4_0368_folding [endoplasmic reticulum membrane] => HACD5p_no_1_rvs_complex [cytoplasm] | several | - | - | -
HACD6p_no_1_fwd_complex_formation | PAS_chr4_0368_folding [endoplasmic reticulum membrane] => HACD6p_no_1_fwd_complex [cytoplasm] | several | - | - | -
HACD6p_no_1_rvs_complex_formation | PAS_chr4_0368_folding [endoplasmic reticulum membrane] => HACD6p_no_1_rvs_complex [cytoplasm] | several | - | - | -
HACD7p_no_1_fwd_complex_formation | PAS_chr4_0368_folding [endoplasmic reticulum membrane] => HACD7p_no_1_fwd_complex [cytoplasm] | several | - | - | -
HACD7p_no_1_rvs_complex_formation | PAS_chr4_0368_folding [endoplasmic reticulum membrane] => HACD7p_no_1_rvs_complex [cytoplasm] | several | - | - | -
HACD8p_no_1_fwd_complex_formation | PAS_chr4_0368_folding [endoplasmic reticulum membrane] => HACD8p_no_1_fwd_complex [cytoplasm] | several | - | - | -
HACD8p_no_1_rvs_complex_formation | PAS_chr4_0368_folding [endoplasmic reticulum membrane] => HACD8p_no_1_rvs_complex [cytoplasm] | several | - | - | -
FAE2_14_no_1_fwd_complex_formation | PAS_chr4_0368_folding [endoplasmic reticulum membrane] => FAE2_14_no_1_fwd_complex [cytoplasm] | several | - | - | -
FAE2_16_no_1_fwd_complex_formation | PAS_chr4_0368_folding [endoplasmic reticulum membrane] => FAE2_16_no_1_fwd_complex [cytoplasm] | several | - | - | -
FAE2_18_no_1_fwd_complex_formation | PAS_chr4_0368_folding [endoplasmic reticulum membrane] => FAE2_18_no_1_fwd_complex [cytoplasm] | several | - | - | -
FAE2_20_no_1_fwd_complex_formation | PAS_chr4_0368_folding [endoplasmic reticulum membrane] => FAE2_20_no_1_fwd_complex [cytoplasm] | several | - | - | -
FAE2_22_no_1_fwd_complex_formation | PAS_chr4_0368_folding [endoplasmic reticulum membrane] => FAE2_22_no_1_fwd_complex [cytoplasm] | several | - | - | -
FAE2_24_no_1_fwd_complex_formation | PAS_chr4_0368_folding [endoplasmic reticulum membrane] => FAE2_24_no_1_fwd_complex [cytoplasm] | several | - | - | -
FAE2_26_no_1_fwd_complex_formation | PAS_chr4_0368_folding [endoplasmic reticulum membrane] => FAE2_26_no_1_fwd_complex [cytoplasm] | several | - | - | -
PAS_chr4_0398_Post_translation_PSTA_sec_BIP_NEFS_complex | 7 H2O [cytoplasm] + 7 ATP [cytoplasm] + PAS_chr4_0398_translocate_3 [cytoplasm] => 7 H+ [cytoplasm] + 7 Phosphate [cytoplasm] + 7 ADP [cytoplasm] + PAS_chr4_0398 [endoplasmic reticulum] | several | - | - | -
PAS_chr4_0398_Signal peptidase | H2O [cytoplasm] + PAS_chr4_0398_translocate_3 [cytoplasm] => PAS_chr4_0398 [endoplasmic reticulum] + PAS_chr4_0398_sp [endoplasmic reticulum] | several | - | - | -
PAS_chr4_0398_export sp to cytosol | PAS_chr4_0398_sp [endoplasmic reticulum] => PAS_chr4_0398_sp [cytoplasm] | several | - | - | -
PAS_chr4_0398_Survaliancecplx formation of misfoled protein_Yos9p_Hrd1p_Hrd3p | 8 Ubiquitin_for_Transfer [cytoplasm] + PAS_chr4_0398_misf_G5 [endoplasmic reticulum] => 8 Ubiquitin [cytoplasm] + PAS_chr4_0398_misf_G6 [cytoplasm] | several | - | - | -
PAS_chr4_0398_COPII_common_ERGLA_Sec12p_Sar1p_Sec23p_Sec24p_Erv29p COPII formation | PAS_chr4_0398_COP_coated [endoplasmic reticulum] => PAS_chr4_0398_COP_coated [cytoplasm] | several | - | - | -
PAS_chr4_0398_COPII_common_ERGLA_Ypt1p_Uso1p_Bet3p_Bet5p_Trs20p_Trs23p_Trs31p_Trs33p COPII fusion | H2O [cytoplasm] + GTP [cytoplasm] + PAS_chr4_0398_COP_coated [cytoplasm] => H+ [cytoplasm] + Phosphate [cytoplasm] + GDP [cytoplasm] + PAS_chr4_0398 [Golgi] | several | - | - | -
PAS chr4 0398 mature transportFromGolgiToOthercompartment | PAS_chr4_0398_mature [Golgi] => PAS_chr4_0398_folding [cytoplasm] | several | - | - | -
Importing PAS_chr4_0416 into m | PAS_chr4_0416_peptide [cytoplasm] => PAS_chr4_0416_peptide [mitochondrion] | several | - | - | -
export PAS_chr4_0416 subunit from m | PAS_chr4_0416_subunit [mitochondrion] => PAS_chr4_0416_subunit [cytoplasm] | several | - | - | -
Importing PAS_chr4_0419 into n | PAS_chr4_0419_peptide [cytoplasm] => PAS_chr4_0419_peptide [nucleus] | several | - | - | -
export PAS_chr4_0419 subunit from n | PAS_chr4_0419_subunit [nucleus] => PAS_chr4_0419_subunit [cytoplasm] | several | - | - | -
PAS_chr4_0422_Post_translation_PSTA_sec_BIP_NEFS_complex | 2 H2O [cytoplasm] + 2 ATP [cytoplasm] + PAS_chr4_0422_translocate_3 [cytoplasm] => 2 H+ [cytoplasm] + 2 Phosphate [cytoplasm] + 2 ADP [cytoplasm] + PAS_chr4_0422 [endoplasmic reticulum] | several | - | - | -
PAS_chr4_0422_Signal peptidase | H2O [cytoplasm] + PAS_chr4_0422_translocate_3 [cytoplasm] => PAS_chr4_0422 [endoplasmic reticulum] + PAS_chr4_0422_sp [endoplasmic reticulum] | several | - | - | -
PAS_chr4_0422_export sp to cytosol | PAS_chr4_0422_sp [endoplasmic reticulum] => PAS_chr4_0422_sp [cytoplasm] | several | - | - | -
PAS_chr4_0422_DSB_M9_Survaliancecplx formation of misfoled protein_Yos9p_Hrd1p_Hrd3p | 8 Ubiquitin_for_Transfer [cytoplasm] + PAS_chr4_0422_DSB_M9_misf_G5 [endoplasmic reticulum] => 8 Ubiquitin [cytoplasm] + PAS_chr4_0422_DSB_M9_misf_G6 [cytoplasm] | several | - | - | -
PAS chr4 0422 DSB M9 ERAD sec Dsk2p Rad23p Png1p Uba1p complex | PAS_chr4_0422_DSB_M9_misf_G6 [cytoplasm] => 2 N-Acetyl-D-glucosamine 1-phosphate [cytoplasm] + 7 D-Mannose [endoplasmic reticulum] + PAS_chr4_0422_misfolding [cytoplasm] | several | - | - | -
PAS_chr4_0422_DSB_M8_COPII_common_ERGLA_Sec12p_Sar1p_Sec23p_Sec24p_Erv29p COPII formation | PAS_chr4_0422_DSB_M8_COP_coated [endoplasmic reticulum] => PAS_chr4_0422_DSB_M8_COP_coated [cytoplasm] | several | - | - | -
PAS_chr4_0422_DSB_M8_COPII_common_ERGLA_Ypt1p_Uso1p_Bet3p_Bet5p_Trs20p_Trs23p_Trs31p_Trs33p COPII fusion | H2O [cytoplasm] + GTP [cytoplasm] + PAS_chr4_0422_DSB_M8_COP_coated [cytoplasm] => H+ [cytoplasm] + Phosphate [cytoplasm] + GDP [cytoplasm] + PAS_chr4_0422_DSB_M8 [Golgi] | several | - | - | -
PAS chr4 0422 DSB M8 GNG G4 mature transportFromGolgiToOthercompartment | PAS_chr4_0422_DSB_M8_GNG_G4_mature [Golgi] => PAS_chr4_0422_folding [cytoplasm] | several | - | - | -
PAS_chr4_0439_Post_translation_PSTA_sec_BIP_NEFS_complex | 17 H2O [cytoplasm] + 17 ATP [cytoplasm] + PAS_chr4_0439_translocate_3 [cytoplasm] => 17 H+ [cytoplasm] + 17 Phosphate [cytoplasm] + 17 ADP [cytoplasm] + PAS_chr4_0439 [endoplasmic reticulum] | several | - | - | -
PAS_chr4_0439_Signal peptidase | H2O [cytoplasm] + PAS_chr4_0439_translocate_3 [cytoplasm] => PAS_chr4_0439 [endoplasmic reticulum] + PAS_chr4_0439_sp [endoplasmic reticulum] | several | - | - | -
PAS_chr4_0439_export sp to cytosol | PAS_chr4_0439_sp [endoplasmic reticulum] => PAS_chr4_0439_sp [cytoplasm] | several | - | - | -
PAS_chr4_0439_OG_M1_Survaliancecplx formation of misfoled protein_Yos9p_Hrd1p_Hrd3p | 8 Ubiquitin_for_Transfer [cytoplasm] + PAS_chr4_0439_OG_M1_misf_G5 [endoplasmic reticulum] => 8 Ubiquitin [cytoplasm] + PAS_chr4_0439_OG_M1_misf_G6 [cytoplasm] | several | - | - | -
PAS chr4 0439 OG M1 ERAD sec Dsk2p Rad23p Png1p Uba1p complex | PAS_chr4_0439_OG_M1_misf_G6 [cytoplasm] => 2 D-Mannose [endoplasmic reticulum] + PAS_chr4_0439_misfolding [cytoplasm] | several | - | - | -
PAS_chr4_0439_OG_M1_COPII_common_ERGLA_Sec12p_Sar1p_Sec23p_Sec24p_Erv29p COPII formation | PAS_chr4_0439_OG_M1_COP_coated [endoplasmic reticulum] => PAS_chr4_0439_OG_M1_COP_coated [cytoplasm] | several | - | - | -
PAS_chr4_0439_OG_M1_COPII_common_ERGLA_Ypt1p_Uso1p_bug1p_Bet3p_Bet5p_Trs20p_Trs23p_Trs31p_Trs33p COPII fusion | H2O [cytoplasm] + GTP [cytoplasm] + PAS_chr4_0439_OG_M1_COP_coated [cytoplasm] => H+ [cytoplasm] + Phosphate [cytoplasm] + GDP [cytoplasm] + PAS_chr4_0439_OG_M1 [Golgi] | several | - | - | -
PAS chr4 0439 OG M1 GOG G1 mature LDSV Arf1p Sec3p Sec5p Sec6p Sec8p Sec10p Sec15p Exo70p Exo84p Sec4p Chc1p Clc1p | H2O [cytoplasm] + GTP [cytoplasm] + PAS_chr4_0439_OG_M1_GOG_G1_mature [Golgi] => H+ [cytoplasm] + Phosphate [cytoplasm] + GDP [cytoplasm] + PAS_chr4_0439_folding [cell envelope] | several | - | - | -
UREAt_no_4_fwd_complex_formation | PAS_chr4_0439_folding [cell envelope] => UREAt_no_4_fwd_complex [cytoplasm] | several | - | - | -
Importing PAS_chr4_0449 into m | PAS_chr4_0449_peptide [cytoplasm] => PAS_chr4_0449_peptide [mitochondrion] | several | - | - | -
export PAS_chr4_0449 subunit from m | PAS_chr4_0449_subunit [mitochondrion] => PAS_chr4_0449_subunit [cytoplasm] | several | - | - | -
PAS_chr4_0450 Signal peptidase | H2O [cytoplasm] + PAS_chr4_0450_translocate_3 [cytoplasm] => PAS_chr4_0450 [endoplasmic reticulum] + PAS_chr4_0450_sp [endoplasmic reticulum] | several | - | - | -
PAS_chr4_0450_export sp to cytosol | PAS_chr4_0450_sp [endoplasmic reticulum] => PAS_chr4_0450_sp [cytoplasm] | several | - | - | -
PAS chr4 0450 M9 ERADM sec Sbh1p Sss1p Ssh1p Cdc48p Ubx2p Ufd1p Npl4p complex | 8 Ubiquitin_for_Transfer [cytoplasm] + PAS_chr4_0450_M9_misf_G5 [endoplasmic reticulum] => 8 Ubiquitin [cytoplasm] + PAS_chr4_0450_M9_misf_G6 [cytoplasm] | several | - | - | -
PAS chr4 0450 M9 ERAD sec Dsk2p Rad23p Png1p Uba1p complex | PAS_chr4_0450_M9_misf_G6 [cytoplasm] => 2 N-Acetyl-D-glucosamine 1-phosphate [cytoplasm] + 7 D-Mannose [endoplasmic reticulum] + PAS_chr4_0450_misfolding [cytoplasm] | several | - | - | -
PAS_chr4_0450_M8_COPII_common_ERGLA_Sec12p_Sar1p_Sec23p_Sec24p_Erv29p COPII formation | PAS_chr4_0450_M8_COP_coated [endoplasmic reticulum] => PAS_chr4_0450_M8_COP_coated [cytoplasm] | several | - | - | -
PAS_chr4_0450_M8_COPII_common_ERGLA_Ypt1p_Uso1p_bug1p_Bet3p_Bet5p_Trs20p_Trs23p_Trs31p_Trs33p COPII fusion | H2O [cytoplasm] + GTP [cytoplasm] + PAS_chr4_0450_M8_COP_coated [cytoplasm] => H+ [cytoplasm] + Phosphate [cytoplasm] + GDP [cytoplasm] + PAS_chr4_0450_M8 [Golgi] | several | - | - | -
PAS chr4 0450 M8 GNG G4 mature GLER COPI formation Arf1p Gea2p Rer1p Erd2p Cop1p Sec26p Sec27p Sec21p Ret2p Sec28p Ret3p | 2 H2O [cytoplasm] + 2 GTP [cytoplasm] + PAS_chr4_0450_M8_GNG_G4_mature [Golgi] => 2 H+ [cytoplasm] + 2 Phosphate [cytoplasm] + 2 GDP [cytoplasm] + PAS_chr4_0450_M8_GNG_G4_mature_COPI_G1 [cytoplasm] | several | - | - | -
PAS chr4 0450 M8 GNG G4 mature GLER COPI uncoating and fission Rer1p Ret2p Cop1p Sec27p Sec21p Bet1p | PAS_chr4_0450_M8_GNG_G4_mature_COPI_G1 [cytoplasm] => PAS_chr4_0450_mature [endoplasmic reticulum] | several | - | - | -
PAS_chr4_0450_M8_GNG_G4_mature_GLER3_final demand | PAS_chr4_0450_mature [endoplasmic reticulum] => PAS_chr4_0450_folding [endoplasmic reticulum membrane] | several | - | - | -
BMTer_no_12_fwd_complex_formation | PAS_chr4_0450_folding [endoplasmic reticulum membrane] => BMTer_no_12_fwd_complex [cytoplasm] | several | - | - | -
GPIMTer_no_11_fwd_complex_formation | PAS_chr4_0450_folding [endoplasmic reticulum membrane] => GPIMTer_no_11_fwd_complex [cytoplasm] | several | - | - | -
H5MTer_no_11_fwd_complex_formation | PAS_chr4_0450_folding [endoplasmic reticulum membrane] => H5MTer_no_11_fwd_complex [cytoplasm] | several | - | - | -
H6MTer_no_12_fwd_complex_formation | PAS_chr4_0450_folding [endoplasmic reticulum membrane] => H6MTer_no_12_fwd_complex [cytoplasm] | several | - | - | -
H6MTer_no_12_rvs_complex_formation | PAS_chr4_0450_folding [endoplasmic reticulum membrane] => H6MTer_no_12_rvs_complex [cytoplasm] | several | - | - | -
PAS_chr4_0451_Post_translation_PSTA_sec_BIP_NEFS_complex | 16 H2O [cytoplasm] + 16 ATP [cytoplasm] + PAS_chr4_0451_translocate_3 [cytoplasm] => 16 H+ [cytoplasm] + 16 Phosphate [cytoplasm] + 16 ADP [cytoplasm] + PAS_chr4_0451 [endoplasmic reticulum] | several | - | - | -
PAS_chr4_0451_Signal peptidase | H2O [cytoplasm] + PAS_chr4_0451_translocate_3 [cytoplasm] => PAS_chr4_0451 [endoplasmic reticulum] + PAS_chr4_0451_sp [endoplasmic reticulum] | several | - | - | -
PAS_chr4_0451_export sp to cytosol | PAS_chr4_0451_sp [endoplasmic reticulum] => PAS_chr4_0451_sp [cytoplasm] | several | - | - | -
PAS chr4 0451 M9 ERADM sec Sbh1p Sss1p Ssh1p Cdc48p Ubx2p Ufd1p Npl4p complex | 8 Ubiquitin_for_Transfer [cytoplasm] + PAS_chr4_0451_M9_misf_G5 [endoplasmic reticulum] => 8 Ubiquitin [cytoplasm] + PAS_chr4_0451_M9_misf_G6 [cytoplasm] | several | - | - | -
PAS chr4 0451 M9 ERAD sec Dsk2p Rad23p Png1p Uba1p complex | PAS_chr4_0451_M9_misf_G6 [cytoplasm] => 2 N-Acetyl-D-glucosamine 1-phosphate [cytoplasm] + 7 D-Mannose [endoplasmic reticulum] + PAS_chr4_0451_misfolding [cytoplasm] | several | - | - | -
PAS_chr4_0451_M8_COPII_common_ERGLA_Sec12p_Sar1p_Sec23p_Sec24p_Erv29p COPII formation | PAS_chr4_0451_M8_COP_coated [endoplasmic reticulum] => PAS_chr4_0451_M8_COP_coated [cytoplasm] | several | - | - | -
PAS_chr4_0451_M8_COPII_common_ERGLA_Ypt1p_Uso1p_bug1p_Bet3p_Bet5p_Trs20p_Trs23p_Trs31p_Trs33p COPII fusion | H2O [cytoplasm] + GTP [cytoplasm] + PAS_chr4_0451_M8_COP_coated [cytoplasm] => H+ [cytoplasm] + Phosphate [cytoplasm] + GDP [cytoplasm] + PAS_chr4_0451_M8 [Golgi] | several | - | - | -
PAS chr4 0451 M8 GNG G4 mature GLER COPI formation Arf1p Gea2p Rer1p Erd2p Cop1p Sec26p Sec27p Sec21p Ret2p Sec28p Ret3p | 2 H2O [cytoplasm] + 2 GTP [cytoplasm] + PAS_chr4_0451_M8_GNG_G4_mature [Golgi] => 2 H+ [cytoplasm] + 2 Phosphate [cytoplasm] + 2 GDP [cytoplasm] + PAS_chr4_0451_M8_GNG_G4_mature_COPI_G1 [cytoplasm] | several | - | - | -
PAS chr4 0451 M8 GNG G4 mature GLER COPI uncoating and fission Rer1p Ret2p Cop1p Sec27p Sec21p Bet1p | PAS_chr4_0451_M8_GNG_G4_mature_COPI_G1 [cytoplasm] => PAS_chr4_0451_mature [endoplasmic reticulum] | several | - | - | -
PAS_chr4_0451_M8_GNG_G4_mature_GLER3_final demand | PAS_chr4_0451_mature [endoplasmic reticulum] => PAS_chr4_0451_folding [endoplasmic reticulum membrane] | several | - | - | -
BMTer_no_10_fwd_complex_formation | PAS_chr4_0451_folding [endoplasmic reticulum membrane] => BMTer_no_10_fwd_complex [cytoplasm] | several | - | - | -
GPIMTer_no_9_fwd_complex_formation | PAS_chr4_0451_folding [endoplasmic reticulum membrane] => GPIMTer_no_9_fwd_complex [cytoplasm] | several | - | - | -
H5MTer_no_9_fwd_complex_formation | PAS_chr4_0451_folding [endoplasmic reticulum membrane] => H5MTer_no_9_fwd_complex [cytoplasm] | several | - | - | -
H6MTer_no_10_fwd_complex_formation | PAS_chr4_0451_folding [endoplasmic reticulum membrane] => H6MTer_no_10_fwd_complex [cytoplasm] | several | - | - | -
H6MTer_no_10_rvs_complex_formation | PAS_chr4_0451_folding [endoplasmic reticulum membrane] => H6MTer_no_10_rvs_complex [cytoplasm] | several | - | - | -
PAS_chr4_0465_Post_translation_PSTA_sec_BIP_NEFS_complex | 12 H2O [cytoplasm] + 12 ATP [cytoplasm] + PAS_chr4_0465_translocate_3 [cytoplasm] => 12 H+ [cytoplasm] + 12 Phosphate [cytoplasm] + 12 ADP [cytoplasm] + PAS_chr4_0465 [endoplasmic reticulum] | several | - | - | -
PAS_chr4_0465_Signal peptidase | H2O [cytoplasm] + PAS_chr4_0465_translocate_3 [cytoplasm] => PAS_chr4_0465 [endoplasmic reticulum] + PAS_chr4_0465_sp [endoplasmic reticulum] | several | - | - | -
PAS_chr4_0465_export sp to cytosol | PAS_chr4_0465_sp [endoplasmic reticulum] => PAS_chr4_0465_sp [cytoplasm] | several | - | - | -
PAS chr4 0465 M9 ERADM sec Sbh1p Sss1p Ssh1p Cdc48p Ubx2p Ufd1p Npl4p complex | 8 Ubiquitin_for_Transfer [cytoplasm] + PAS_chr4_0465_M9_misf_G5 [endoplasmic reticulum] => 8 Ubiquitin [cytoplasm] + PAS_chr4_0465_M9_misf_G6 [cytoplasm] | several | - | - | -
PAS chr4 0465 M9 ERAD sec Dsk2p Rad23p Png1p Uba1p complex | PAS_chr4_0465_M9_misf_G6 [cytoplasm] => 4 N-Acetyl-D-glucosamine 1-phosphate [cytoplasm] + 14 D-Mannose [endoplasmic reticulum] + PAS_chr4_0465_misfolding [cytoplasm] | several | - | - | -
PAS_chr4_0465_M8_COPII_common_ERGLA_Sec12p_Sar1p_Sec23p_Sec24p_Erv29p COPII formation | PAS_chr4_0465_M8_COP_coated [endoplasmic reticulum] => PAS_chr4_0465_M8_COP_coated [cytoplasm] | several | - | - | -
PAS_chr4_0465_M8_COPII_common_ERGLA_Ypt1p_Uso1p_bug1p_Bet3p_Bet5p_Trs20p_Trs23p_Trs31p_Trs33p COPII fusion | H2O [cytoplasm] + GTP [cytoplasm] + PAS_chr4_0465_M8_COP_coated [cytoplasm] => H+ [cytoplasm] + Phosphate [cytoplasm] + GDP [cytoplasm] + PAS_chr4_0465_M8 [Golgi] | several | - | - | -
PAS chr4 0465 M8 GNG G4 mature GLER COPI formation Arf1p Gea2p Rer1p Erd2p Cop1p Sec26p Sec27p Sec21p Ret2p Sec28p Ret3p | 2 H2O [cytoplasm] + 2 GTP [cytoplasm] + PAS_chr4_0465_M8_GNG_G4_mature [Golgi] => 2 H+ [cytoplasm] + 2 Phosphate [cytoplasm] + 2 GDP [cytoplasm] + PAS_chr4_0465_M8_GNG_G4_mature_COPI_G1 [cytoplasm] | several | - | - | -
PAS chr4 0465 M8 GNG G4 mature GLER COPI uncoating and fission Rer1p Ret2p Cop1p Sec27p Sec21p Bet1p | PAS_chr4_0465_M8_GNG_G4_mature_COPI_G1 [cytoplasm] => PAS_chr4_0465_mature [endoplasmic reticulum] | several | - | - | -
PAS_chr4_0465_M8_GNG_G4_mature_GLER3_final demand | PAS_chr4_0465_mature [endoplasmic reticulum] => PAS_chr4_0465_folding [endoplasmic reticulum membrane] | several | - | - | -
CER9MET16_no_1_fwd_complex_formation | PAS_chr4_0465_folding [endoplasmic reticulum membrane] => CER9MET16_no_1_fwd_complex [cytoplasm] | several | - | - | -
CER9MET18_no_1_fwd_complex_formation | PAS_chr4_0465_folding [endoplasmic reticulum membrane] => CER9MET18_no_1_fwd_complex [cytoplasm] | several | - | - | -
PAS_chr4_0471_Post_translation_PSTA_sec_BIP_NEFS_complex | 13 H2O [cytoplasm] + 13 ATP [cytoplasm] + PAS_chr4_0471_translocate_3 [cytoplasm] => 13 H+ [cytoplasm] + 13 Phosphate [cytoplasm] + 13 ADP [cytoplasm] + PAS_chr4_0471 [endoplasmic reticulum] | several | - | - | -
PAS_chr4_0471_Signal peptidase | H2O [cytoplasm] + PAS_chr4_0471_translocate_3 [cytoplasm] => PAS_chr4_0471 [endoplasmic reticulum] + PAS_chr4_0471_sp [endoplasmic reticulum] | several | - | - | -
PAS_chr4_0471_export sp to cytosol | PAS_chr4_0471_sp [endoplasmic reticulum] => PAS_chr4_0471_sp [cytoplasm] | several | - | - | -
PAS chr4 0471 M9 ERADM sec Sbh1p Sss1p Ssh1p Cdc48p Ubx2p Ufd1p Npl4p complex | 8 Ubiquitin_for_Transfer [cytoplasm] + PAS_chr4_0471_M9_misf_G5 [endoplasmic reticulum] => 8 Ubiquitin [cytoplasm] + PAS_chr4_0471_M9_misf_G6 [cytoplasm] | several | - | - | -
PAS chr4 0471 M9 ERAD sec Dsk2p Rad23p Png1p Uba1p complex | PAS_chr4_0471_M9_misf_G6 [cytoplasm] => 2 N-Acetyl-D-glucosamine 1-phosphate [cytoplasm] + 7 D-Mannose [endoplasmic reticulum] + PAS_chr4_0471_misfolding [cytoplasm] | several | - | - | -

Subsystem: Transport